One subsystem of halo_metacycmodel_60 (Halo-GEM), a genome-scale metabolic model of an organism that the file does not name: 7 reactions and 10 genes.

- D-glyceraldehyde 3-phosphate + NAD+ + phosphate ⇌ 3-phospho-D-glyceroyl-phosphate + NADH + H+ in the system. glyceraldehyde-3-phosphate dehydrogenase;NAD-dependent glyceraldehyde-3-phosphate dehydrogenase;NAD+-dependent glyceraldehyde-3-phosphate dehydrogenase;glyceraldehyde 3-phosphate dehydrogenase (EC 1.2.1.12), encoded by g3270 or g3579.
- ATP + 3-phospho-D-glycerate ⇌ ADP + 3-phospho-D-glyceroyl-phosphate in the system. phosphoglycerate kinase;3-phosphoglycerate kinase (EC 2.7.2.3), encoded by g1978.
- ATP + beta-D-fructofuranose 6-phosphate → ADP + beta-D-fructose 1,6-bisphosphate + H+ in the system. 6-phosphofructokinase;6-phosphofructose kinase (EC 2.7.1.11), encoded by g0074.
- 2-phospho-D-glycerate ⇌ 3-phospho-D-glycerate in the system. 2,3-bisphosphoglycerate-independent phosphoglycerate mutase;2,3-bisphosphoglycerate-dependent phosphoglycerate mutase;cofactor-independent phosphoglycerate mutase (EC 5.4.2.12), encoded by g1959 or g3441.
- 2-phospho-D-glycerate ⇌ phosphoenolpyruvate + H2O in the system. enolase;phosphoglycerate enolase;phosphopyruvate hydratase (EC 4.2.1.11), encoded by g2690.
- ADP + phosphoenolpyruvate + H+ → ATP + pyruvate in the system. pyruvate kinase (EC 2.7.1.40), encoded by g1087 or g3400.
- D-glyceraldehyde 3-phosphate ⇌ glycerone phosphate in the system. triose phosphate isomerase;D-glyceraldehyde-3-phosphate aldose-ketose-isomerase;triosephosphate isomerase;triose-phosphate isomerase (EC 5.3.1.1), encoded by g2289.

Genes: g3270, g3579, g0074, g1959, g3441, g2690, g2289, g1978, g1087, g3400

Subsystem: glycolysis IV (plant cytosol)